Reactions with no subsystem in Hyphomicrobium denitrificans (strain ATCC 51888 / DSM 1869 / NCIB 11706 / TK 0415) (part 5 of 5)
Subsystem of Path2Models BMID000000140900, a genome-scale metabolic model of Hyphomicrobium denitrificans (strain ATCC 51888 / DSM 1869 / NCIB 11706 / TK 0415). It holds 670 reactions and 471 genes.

- H2O + a protein with N-terminal methionine <-> L-methionine zwitterion + a peptide in the intracellular. MNXR61744_i (EC 3.4.11.18), encoded by MetaCyc_GIWL_3417_MONOMER.
- H2O + peptidoglycan <-> N-acetylmuramate + a peptide in the intracellular. MNXR61806_i (EC 3.4.24.32, 3.5.1.28), encoded by MetaCyc_GIWL_69_MONOMER.
- H2O + a O-sialoglycoprotein <-> a peptide in the intracellular. MNXR61809_i (EC 3.4.24.57), encoded by MetaCyc_GIWL_3496_MONOMER.
- H2O + oligopeptide <-> a peptide + dipeptide in the intracellular. MNXR61756_i (EC 3.4.14.2, 3.4.14.4, 3.4.15.1, 3.4.15.4, 3.4.15.5), encoded by MetaCyc_GIWL_3298_MONOMER.
- dipeptide <-> a small peptide in the intracellular. MNXR49443_i, encoded by MetaCyc_GIWL_1390_MONOMER.
- dipeptide <-> a peptide in the intracellular. MNXR61752_i (EC 3.4.14.1), encoded by MetaCyc_GIWL_1390_MONOMER.
- H2O + a peptide with a leader sequence <-> a leader sequence + a peptide in the intracellular. MNXR61786_i (EC 3.4.21.89), encoded by MetaCyc_GIWL_2273_MONOMER.
- protein polypeptide chain <-> a peptide in the intracellular. MNXR61742_i (EC 3.4.11.15, 3.4.11.20, 3.4.11.21, 3.4.11.3, 3.4.11.6, 3.4.18.1, 3.4.21.-, 3.4.21.1, 3.4.21.10, 3.4.21.100, 3.4.21.102, 3.4.21.103, 3.4.21.106, 3.4.21.107, 3.4.21.108, 3.4.21.109, 3.4.21.112, 3.4.21.117, 3.4.21.118, 3.4.21.12, 3.4.21.19, 3.4.21.2, 3.4.21.20, 3.4.21.25, 3.4.21.26, 3.4.21.3, 3.4.21.34, 3.4.21.35, 3.4.21.36, 3.4.21.37, 3.4.21.39, 3.4.21.4, 3.4.21.48, 3.4.21.49, 3.4.21.50, 3.4.21.53, 3.4.21.57, 3.4.21.59, 3.4.21.61, 3.4.21.62, 3.4.21.63, 3.4.21.64, 3.4.21.65, 3.4.21.66, 3.4.21.67, 3.4.21.70, 3.4.21.71, 3.4.21.76, 3.4.21.78, 3.4.21.79, 3.4.21.80, 3.4.21.81, 3.4.21.82, 3.4.21.90, 3.4.21.91, 3.4.21.92, 3.4.21.93, 3.4.21.94, 3.4.21.96, 3.4.21.97, 3.4.21.99, 3.4.22.1, 3.4.22.10, 3.4.22.15, 3.4.22.16, 3.4.22.2, 3.4.22.25, 3.4.22.27, 3.4.22.3, 3.4.22.30, 3.4.22.31, 3.4.22.32, 3.4.22.33, 3.4.22.34, 3.4.22.35, 3.4.22.37, 3.4.22.38, 3.4.22.39, 3.4.22.41, 3.4.22.42, 3.4.22.43, 3.4.22.44, 3.4.22.46, 3.4.22.47, 3.4.22.48, 3.4.22.50, 3.4.22.51, 3.4.22.52, 3.4.22.6, 3.4.22.67, 3.4.22.7, 3.4.22.8, 3.4.23.1, 3.4.23.12, 3.4.23.16, 3.4.23.18, 3.4.23.19, 3.4.23.2, 3.4.23.20, 3.4.23.21, 3.4.23.22, 3.4.23.23, 3.4.23.24, 3.4.23.25, 3.4.23.26, 3.4.23.28, 3.4.23.29, 3.4.23.3, 3.4.23.30, 3.4.23.31, 3.4.23.32, 3.4.23.34, 3.4.23.40, 3.4.23.41, 3.4.23.42, 3.4.23.44, 3.4.23.47, 3.4.23.49, 3.4.23.5, 3.4.24.1, 3.4.24.11, 3.4.24.12, 3.4.24.15, 3.4.24.17, 3.4.24.18, 3.4.24.20, 3.4.24.21, 3.4.24.22, 3.4.24.23, 3.4.24.24, 3.4.24.25, 3.4.24.26, 3.4.24.27, 3.4.24.28, 3.4.24.29, 3.4.24.30, 3.4.24.31, 3.4.24.33, 3.4.24.34, 3.4.24.35, 3.4.24.36, 3.4.24.37, 3.4.24.38, 3.4.24.39, 3.4.24.40, 3.4.24.41, 3.4.24.42, 3.4.24.43, 3.4.24.44, 3.4.24.45, 3.4.24.46, 3.4.24.47, 3.4.24.48, 3.4.24.49, 3.4.24.50, 3.4.24.51, 3.4.24.52, 3.4.24.53, 3.4.24.54, 3.4.24.6, 3.4.24.60, 3.4.24.61, 3.4.24.62, 3.4.24.63, 3.4.24.65, 3.4.24.66, 3.4.24.67, 3.4.24.69, 3.4.24.72, 3.4.24.73, 3.4.24.74, 3.4.24.78, 3.4.24.81, 3.4.24.83, 3.4.24.85, 3.4.25.1, 5.3.4.1), encoded by MetaCyc_GIWL_1984_MONOMER or MetaCyc_GIWL_1982_MONOMER or MetaCyc_GIWL_277_MONOMER or MetaCyc_GIWL_1057_MONOMER or MetaCyc_GIWL_1149_MONOMER.
- H2O + a peptide <-> an L-amino acid + a peptide in the intracellular. MNXR61739_i (EC 3.4.11.1, 3.4.11.14, 3.4.11.16, 3.4.11.9, 3.4.16.5, 3.4.17.1, 3.4.17.18, 3.4.17.19), encoded by MetaCyc_GIWL_1718_MONOMER.
- 5-L-glutamyl amino acid + a peptide <-> a (5-L-glutamyl)-L-peptide + an L-amino acid in the intracellular. MNXR61958_i (EC 2.3.2.2), encoded by MetaCyc_GIWL_2703_MONOMER.
- oligopeptide <-> a peptide in the intracellular. MNXR61783_i (EC 3.4.21.83, 3.4.24.16, 3.4.24.70), encoded by MetaCyc_GIWL_1108_MONOMER.
- L-proline + a peptide <-> a L-prolyl peptide + H2O in the intracellular. MNXR61747_i (EC 3.4.11.5), encoded by MetaCyc_GIWL_415_MONOMER or MetaCyc_GIWL_2598_MONOMER.
- a mitochondrial preprotein including a mitochondrial targeting sequence <-> a processed mitochondrial protein + a peptide in the intracellular. MNXR61811_i (EC 3.4.24.64), encoded by MetaCyc_GIWL_2638_MONOMER or MetaCyc_GIWL_2939_MONOMER.
- thioredoxin + ribonucleoside diphosphate <-> thioredoxin disulfide + H2O + 2'-deoxyribonucleoside diphosphate in the intracellular. 2'-Deoxyribonucleoside diphosphate:oxidized-thioredoxin 2'-oxidoreductase (EC 1.17.4.1), encoded by MetaCyc_GIWL_816_MONOMER or MetaCyc_GIWL_961_MONOMER or MetaCyc_GIWL_2799_MONOMER or MetaCyc_GIWL_815_MONOMER.
- thioredoxin <-> thioredoxin disulfide + 2 e(-) in the intracellular. MNXR64198_i, no gene assigned.
- CoA + O-succinyl-L-homoserinate(1-) <-> L-homoserine zwitterion + succinyl-CoA in the intracellular. MNXR61980_i (EC 2.3.1.46), no gene assigned.
- H(+) + CoA + itaconate(2-) + GTP <-> itaconyl-CoA(5-) + GDP(2-) + phosphate in the intracellular. Itaconate:CoA ligase (GDP-forming) (EC 6.2.1.4), encoded by MetaCyc_GIWL_3192_MONOMER or MetaCyc_GIWL_3271_MONOMER.
- H(+) + guanosine 3',5'-bis(diphosphate) + AMP <-> ATP + GDP(2-) in the intracellular. MNXR55552_i (EC 2.7.6.5), encoded by MetaCyc_GIWL_2277_MONOMER.
- H(+) + a dolichyl phosphate + GDP-alpha-D-mannose <-> GDP(2-) + a dolichyl β-D-mannosyl phosphate in the intracellular. MNXR61591_i (EC 2.4.1.83), encoded by MetaCyc_GIWL_2123_MONOMER.
- H2O + dGDP + an oxidized NrdH glutaredoxin-like protein <-> GDP(2-) + a reduced NrdH glutaredoxin-like protein in the intracellular. MNXR63988_i (EC 1.17.4.-), no gene assigned.
- CDP + an oxidized NrdH glutaredoxin-like protein <-> H2O + dCDP + a reduced NrdH glutaredoxin-like protein in the intracellular. MNXR62119_i (EC 1.17.4.-), no gene assigned.
- UDP + a reduced NrdH glutaredoxin-like protein <-> H2O + dUDP + an oxidized NrdH glutaredoxin-like protein in the intracellular. MNXR63986_i (EC 1.17.4.-), no gene assigned.
- H2O + dADP + an oxidized NrdH glutaredoxin-like protein <-> ADP + a reduced NrdH glutaredoxin-like protein in the intracellular. MNXR63987_i (EC 1.17.4.-), no gene assigned.
- H2O + cis-aconitate(3-) <-> D-threo-isocitrate(3-) in the intracellular. MNXR444_i (EC 4.2.1.3), no gene assigned.
- citrate <-> D-threo-isocitrate(3-) in the intracellular. RXN-14047, encoded by MetaCyc_GIWL_3296_MONOMER.
- 2 a biotinylated [BCCP monomer] <-> a biotinylated [BCCP dimer] in the intracellular. MNXR22800_i, no gene assigned.
- isocitrate(3-) <-> citrate in the intracellular. citrate hydroxymutase (EC 4.2.1.3), encoded by Hden_3253.
- (2S)-2-isopropylmalate(2-) <-> (2R,3S)-3-isopropylmalate(2-) in the intracellular. 3-isopropylmalate dehydratase (EC 4.2.1.33), encoded by Hden_3369 or Hden_3363 or MetaCyc_GIWL_3406_MONOMER or MetaCyc_GIWL_3412_MONOMER.
- H(+) + a kanamycin-3-phosphate + ADP <-> kanamycins + ATP in the intracellular. MNXR20475_i (EC 2.7.1.95), encoded by MetaCyc_GIWL_94_MONOMER.
- limit dextrin <-> a limit dextrin with short branches in the intracellular. MNXR63669_i (EC 2.4.1.25), no gene assigned.
- beta-D-glucose + a debranched limit dextrin <-> a limit dextrin with short branches + H2O in the intracellular. MNXR19762_i (EC 3.2.1.33), encoded by MetaCyc_GIWL_1388_MONOMER.
- GlcNAc-1,6-anhMurNAc-L-Ala-γ-D-Glu-DAP-D-Ala + H2O <-> N-acetyl-β-D-glucosamine(anhydrous)-N-acetylmuramate + L-alanyl-gamma-D-glutamyl-meso-diaminopimelate-D-alanine in the intracellular. MNXR24228_i (EC 3.5.1.28), encoded by MetaCyc_GIWL_69_MONOMER.
- an AP(apurinic or apyrimidinic) site created by glycosylic bond cleavage <-> a damaged DNA (purine or pyrimidine) in the intracellular. MNXR24139_i (EC 3.2.2.23), encoded by MetaCyc_GIWL_3598_MONOMER.
- D-arabinose 5-phosphate <-> D-ribulose 5-phosphate(2-) in the intracellular. D-arabinose-5-phosphate aldose-ketose-isomerase (EC 5.3.1.13), encoded by MetaCyc_GIWL_2695_MONOMER.
- a cis-Δ3-decenoyl-[acp] <-> a trans-Δ2-decenoyl-[acp] in the intracellular. MNXR20037_i (EC 5.3.3.14), no gene assigned.
- ADP + single-stranded DNA + phosphate <-> a supercoiled duplex DNA + ATP in the intracellular. MNXR63871_i, encoded by MetaCyc_GIWL_261_MONOMER or MetaCyc_GIWL_918_MONOMER or MetaCyc_GIWL_1739_MONOMER or MetaCyc_GIWL_2606_MONOMER or MetaCyc_GIWL_3203_MONOMER.
- 4 H2O + 2 a peptidoglycan dimer (mycobacteria) <-> H(+) + a peptidoglycan with D,D cross-links (mycobacteria) + 4 D-alanine zwitterion + ω, mono-trans,octa-cis-decaprenyl diphosphate in the intracellular. MNXR21182_i, encoded by MetaCyc_GIWL_1119_MONOMER.
- H(+) + ω, mono-trans,octa-cis-decaprenyl diphosphate + a peptidoglycan dimer (mycobacteria) <-> 2 N-acetylglucosamine--N-acetylmuramyl-(pentapeptide) pyrophosphoryl-decaprenol in the intracellular. MNXR21372_i (EC 2.4.1.-), encoded by MetaCyc_GIWL_1119_MONOMER.
- 4 H2O + 2 a peptidoglycan dimer (mycobacteria) <-> H(+) + a peptidoglycan with L,D cross-links (mycobacteria) + 4 D-alanine zwitterion + ω, mono-trans,octa-cis-decaprenyl diphosphate in the intracellular. MNXR21181_i, no gene assigned.
- H(+) + a peptidoglycan with D,D cross-link (E. faecium) + 4 D-alanine zwitterion + Undecaprenyl diphosphate <-> 2 a peptidoglycan dimer (E. faeciums) + 3 H2O in the intracellular. MNXR62358_i (EC 3.4.16.4), encoded by MetaCyc_GIWL_54_MONOMER or MetaCyc_GIWL_620_MONOMER or MetaCyc_GIWL_1751_MONOMER.
- H(+) + a peptidoglycan dimer (E. faeciums) + Undecaprenyl diphosphate <-> 2 N-acetylmuramoyl-L-alanyl-D-isoglutaminyl-N-(β-D-asparaginyl)-L-lysyl-D-alanyl-D-alanine-diphosphoundecaprenyl-N-acetylglucosamine in the intracellular. MNXR62357_i (EC 2.4.1.129), encoded by MetaCyc_GIWL_240_MONOMER or MetaCyc_GIWL_852_MONOMER or MetaCyc_GIWL_1119_MONOMER.
- a peptidoglycan dimer (meso-diaminopimelate containing) + 2 H2O <-> a peptidoglycan with D,D cross-links (meso-diaminopimelate containing) + 2 D-alanine zwitterion + Undecaprenyl diphosphate in the intracellular. MNXR62348_i (EC 3.4.16.4), encoded by MetaCyc_GIWL_54_MONOMER or MetaCyc_GIWL_620_MONOMER or MetaCyc_GIWL_1751_MONOMER.
- H(+) + a peptidoglycan with D,D cross-link (S. aureus) + 4 D-alanine zwitterion + Undecaprenyl diphosphate <-> 2 a peptidoglycan dimer (S. aureus) + 3 H2O in the intracellular. MNXR62278_i (EC 3.4.16.4), encoded by MetaCyc_GIWL_54_MONOMER or MetaCyc_GIWL_620_MONOMER or MetaCyc_GIWL_1751_MONOMER.
- H(+) + a peptidoglycan dimer (S. aureus) + Undecaprenyl diphosphate <-> 2 undecaprenyldiphospho-N-acetyl-(N-acetylglucosaminyl)muramoyl-L-alanyl-D-isoglutaminyl-(glycyl)5-L-lysyl-D-alanyl-D-alanine in the intracellular. MNXR62347_i (EC 2.4.1.129), encoded by MetaCyc_GIWL_240_MONOMER or MetaCyc_GIWL_852_MONOMER or MetaCyc_GIWL_1119_MONOMER.
- D-alanine zwitterion + a N-acetylglucosamine--N-acetylmuramyl-(tetrapeptide) pyrophosphoryl-undecaprenol <-> a lipid II + H2O in the intracellular. MNXR19851_i (EC 3.4.16.4), encoded by MetaCyc_GIWL_54_MONOMER or MetaCyc_GIWL_620_MONOMER or MetaCyc_GIWL_1751_MONOMER.
- undecaprenyldiphosphonato-N-acetyl-(N-acetylglucosaminyl)muramoyl-L-alanyl-gamma-D-glutamyl-L-lysyl-D-alanyl-D-alanine + peptidoglycan <-> peptidoglycan + Undecaprenyl diphosphate in the intracellular. MNXR61525_i (EC 2.4.1.129), encoded by MetaCyc_GIWL_240_MONOMER or MetaCyc_GIWL_852_MONOMER or MetaCyc_GIWL_1119_MONOMER.
- H(+) + a peptidoglycan dimer (meso-diaminopimelate containing) + Undecaprenyl diphosphate <-> 2 N-acetylmuramoyl-L-alanyl-D-glutamyl-meso-2,6-diaminopimelyl-D-alanyl-D-alanine-diphosphoundecaprenyl-N-acetylglucosamine in the intracellular. MNXR63920_i (EC 2.4.1.129), encoded by MetaCyc_GIWL_2815_MONOMER or MetaCyc_GIWL_240_MONOMER or MetaCyc_GIWL_852_MONOMER or MetaCyc_GIWL_1119_MONOMER.
- H(+) + a peptidoglycan dimer (tetrapeptide) + Undecaprenyl diphosphate <-> 2 N-acetylmuramoyl-L-alanyl-D-isoglutaminyl-N-(β-D-asparaginyl)-L-lysyl-D-alanine-diphosphoundecaprenyl-N-acetylglucosamine in the intracellular. MNXR62355_i (EC 2.4.1.129), encoded by MetaCyc_GIWL_240_MONOMER or MetaCyc_GIWL_852_MONOMER or MetaCyc_GIWL_1119_MONOMER.
- a (R)-3-hydroxycerotoyl-[acp] <-> a trans-hexacos-2-enoyl-[acp] + H2O in the intracellular. MNXR20822_i (EC 2.3.1.-), no gene assigned.
- ATP + cob(I)yrinate a,c-diamide <-> adenosylcob(III)yrinate a,c-diamide + triphosphate(4-) in the intracellular. MNXR62102_i (EC 2.5.1.17), encoded by MetaCyc_GIWL_2738_MONOMER or MetaCyc_GIWL_3455_MONOMER.
- H2O + N-substituted aminoacyl-tRNA <-> an N-substituted amino acid + polynucleotide in the intracellular. MNXR61873_i (EC 3.1.1.29), encoded by MetaCyc_GIWL_2548_MONOMER.
- Leu-tRNA(Leu) + protein polypeptide chain <-> L-leucyl-protein + polynucleotide in the intracellular. L-Leucyl-tRNA:protein leucyltransferase (EC 2.3.2.6), encoded by MetaCyc_GIWL_844_MONOMER.
- H2O + Asn-tRNA(Asn) <-> 2 H(+) + L-asparagine zwitterion + tRNA(Asn) in the intracellular. MNXR62606_i (EC 3.1.1.29), encoded by MetaCyc_GIWL_2548_MONOMER.
- a 3'-terminal unsaturated sugar + a 5'-phosphopolynucleotide <-> a DNA containing abasic site in the intracellular. MNXR20028_i (EC 4.2.99.18), encoded by MetaCyc_GIWL_3402_MONOMER.
- a DNA containing a apyrimidinic site <-> a damaged DNA pyrimidine in the intracellular. MNXR24138_i (EC 4.2.99.18), encoded by MetaCyc_GIWL_3402_MONOMER.
- DNA combined with exogenous DNA to form a recombinational junction <-> resolution of recombinational junction formation of two intact strands in the intracellular. MNXR19655_i (EC 3.1.22.4), encoded by MetaCyc_GIWL_643_MONOMER or MetaCyc_GIWL_2471_MONOMER.
- H2O + 1D-myo-inositol (2) monophosphate <-> myo-inositol + phosphate in the intracellular. MNXR63326_i, no gene assigned.
- myo-inositol + phosphate <-> 1D-myo-inositol (5)-monophosphate + H2O in the intracellular. MNXR62244_i (EC 3.1.3.25), encoded by MetaCyc_GIWL_3172_MONOMER.
- H2O + 1D-myo-inositol 6-phosphate(2-) <-> myo-inositol + phosphate in the intracellular. MNXR58022_i (EC 3.1.3.25), encoded by MetaCyc_GIWL_3172_MONOMER.
- H2O + myo-inositol monophosphate <-> myo-inositol + phosphate in the intracellular. MNXR37344_i (EC 3.1.3.25), encoded by MetaCyc_GIWL_3172_MONOMER.
- H2O + a protein L-serine phosphate <-> a [protein]-L-serine + phosphate in the intracellular. MNXR24087_i (EC 3.1.3.-), encoded by MetaCyc_GIWL_3181_MONOMER.
- ATP + double-stranded DNA <-> a negatively supercoiled DNA + ADP + phosphate in the intracellular. MNXR61838_i (EC 5.99.1.3), encoded by MetaCyc_GIWL_6_MONOMER or MetaCyc_GIWL_1533_MONOMER or MetaCyc_GIWL_2208_MONOMER or MetaCyc_GIWL_2380_MONOMER.
- a negatively supercoiled DNA <-> a relaxed DNA in the intracellular. MNXR20040_i (EC 5.99.1.2), encoded by MetaCyc_GIWL_637_MONOMER.
- 6 H(+) + 5-hydroxy-6-methylpyridine-3,4-dicarboxylate <-> 5-formyl-3-hydroxy-2-methylpyidine-4-carboxylate + H2O in the intracellular. MNXR23441_i, no gene assigned.
- H(+) + 4-pyridoxate <-> 5-formyl-3-hydroxy-2-methylpyidine-4-carboxylate in the intracellular. MNXR23442_i, no gene assigned.
- H(+) + phenol + sulfate <-> aryl sulfate + H2O in the intracellular. aryl-sulfate sulfohydrolase (EC 3.1.6.1), encoded by MetaCyc_GIWL_70_MONOMER or MetaCyc_GIWL_2980_MONOMER or MetaCyc_GIWL_3162_MONOMER.
- peptidylproline (ω = 180) <-> peptidylproline (ω = 0) in the intracellular. MNXR49336_i (EC 5.2.1.8), encoded by MetaCyc_GIWL_941_MONOMER or MetaCyc_GIWL_1466_MONOMER or MetaCyc_GIWL_2201_MONOMER or MetaCyc_GIWL_2202_MONOMER or MetaCyc_GIWL_3225_MONOMER or MetaCyc_GIWL_2136_MONOMER.
- 3-methyladenine + a DNA containing a purinic site <-> a DNA with alkylated adenine + H2O in the intracellular. MNXR24216_i (EC 3.2.2.20), encoded by MetaCyc_GIWL_2022_MONOMER.
- H2O + salicyl-6-hydroxy-2-cyclohexene-on-oyl <-> H(+) + salicyl alcohol + 6-hydroxy-2-cyclohexen-one-carboxylate in the intracellular. MNXR22021_i (EC 3.1.1.1), encoded by MetaCyc_GIWL_2188_MONOMER or MetaCyc_GIWL_2189_MONOMER or MetaCyc_GIWL_3088_MONOMER.
- H2O + benzyl-6-hydroxy-2-cyclohexene-on-oyl <-> H(+) + benzyl alcohol + 6-hydroxy-2-cyclohexen-one-carboxylate in the intracellular. MNXR22022_i (EC 3.1.1.1), encoded by MetaCyc_GIWL_2188_MONOMER or MetaCyc_GIWL_2189_MONOMER or MetaCyc_GIWL_3088_MONOMER.
- single-stranded DNA <-> a short RNA Segment in the intracellular. MNXR63873_i (EC 2.7.7.-), encoded by MetaCyc_GIWL_1839_MONOMER.
- (S)-methylmalonyl-CoA <-> (R)-methylmalonyl-CoA in the intracellular. MNXR62032_i (EC 5.1.99.1), encoded by MetaCyc_GIWL_1950_MONOMER.
- a peptidoglycan polymer <-> a peptidoglycan polymer with GlcNAc end + a peptidoglycan polymer with 1,6-anhydromuropeptide end in the intracellular. MNXR24217_i (EC 3.2.1.-), encoded by MetaCyc_GIWL_378_MONOMER or MetaCyc_GIWL_2692_MONOMER or MetaCyc_GIWL_3079_MONOMER.
- a protein with oxidized disulfide bonds <-> a protein with reduced sulfide groups in the intracellular. MNXR20312_i, encoded by MetaCyc_GIWL_686_MONOMER or MetaCyc_GIWL_848_MONOMER or MetaCyc_GIWL_2921_MONOMER.
- H(+) + dTDP + alpha-D-FucNAc4-(1->4)-beta-D-ManNAcA-(1->4)-D-GlcNAc-undecaprenyl diphosphate <-> beta-D-ManNAcA-(1->4)-alpha-D-GlcNAc-1-diphospho-ditrans,octacis-undecaprenol + dTDP-4-acetamido-4,6-dideoxy-D-galactose in the intracellular. MNXR61951_i (EC 2.4.1.-), no gene assigned.
- H(+) + a protein N-phospho-L-histidine + ADP <-> ATP + a [protein]-L-histidine in the intracellular. MNXR19579_i (EC 2.7.13.3), encoded by MetaCyc_GIWL_282_MONOMER or MetaCyc_GIWL_3164_MONOMER or MetaCyc_GIWL_3565_MONOMER.
- 3-trans,5-cis-tetradecadienoyl-CoA <-> 2-trans,5-cis-tetradecadienoyl-CoA in the intracellular. MNXR63919_i, no gene assigned.
- H2O + 2-trans,5-cis-tetradecadienoyl-CoA <-> 3-hydroxy-5-cis-tetradecenoyl-CoA in the intracellular. MNXR24269_i, encoded by MetaCyc_GIWL_967_MONOMER or MetaCyc_GIWL_1411_MONOMER or MetaCyc_GIWL_1817_MONOMER or MetaCyc_GIWL_2008_MONOMER.
- a tRNA pseudouridine38-40 <-> a tRNA uridine38-40 in the intracellular. MNXR48354_i (EC 5.4.99.12), encoded by MetaCyc_GIWL_2759_MONOMER or MetaCyc_GIWL_3545_MONOMER.
- H2O + adenosylcobalamin 5'-phosphate <-> adenosylcobalamin + phosphate in the intracellular. MNXR9339_i (EC 3.1.3.73), no gene assigned.
- H(+) + an oxidized factor F420 + 5,10-methylenetetrahydromethanopterin(3-) <-> a reduced cofactor F420 + 5,10-(methanylylidene)tetrahydromethanopterin(2-) in the intracellular. MNXR19297_i (EC 1.5.99.9), encoded by MetaCyc_GIWL_1498_MONOMER.
- glycolaldehyde + 2-amino-6-(hydroxymethyl)-7,8-dihydropteridin-4-ol <-> 7,8-dihydromonapterin in the intracellular. MNXR62226_i (EC 4.1.2.25), encoded by MetaCyc_GIWL_1486_MONOMER.
- H(+) + GMP(3-) + adenosylcobalamin 5'-phosphate <-> adenosylcobinamide-GDP + alpha-ribazole 5'-phosphate(2-) in the intracellular. MNXR11325_i (EC 2.7.8.26), encoded by MetaCyc_GIWL_2612_MONOMER.
- H2O + limit dextrin <-> alpha-maltotetraose + a debranched limit dextrin in the intracellular. MNXR63884_i (EC 3.2.1.33), encoded by MetaCyc_GIWL_1388_MONOMER.
- alpha-D-glucose 1-phosphate(2-) <-> a debranched limit dextrin + phosphate in the intracellular. MNXR37839_i (EC 2.4.1.1), no gene assigned.
- alpha-maltotriose + alpha-D-glucose 1-phosphate(2-) <-> alpha-maltotetraose + phosphate in the intracellular. MNXR39737_i (EC 2.4.1.1), no gene assigned.
- beta-D-glucose + alpha-maltotetraose <-> alpha-maltotriose + beta-maltose in the intracellular. MNXR39730_i (EC 2.4.1.25), no gene assigned.
- H2O + alpha-maltotriose <-> beta-maltose + alpha-D-glucose in the intracellular. MNXR39720_i (EC 3.2.1.20), no gene assigned.
- H2O + nigerose <-> 2 alpha-D-glucose in the intracellular. MNXR14470_i (EC 3.2.1.-, 3.2.1.20, 3.2.1.3), encoded by MetaCyc_GIWL_223_MONOMER or MetaCyc_GIWL_524_MONOMER or MetaCyc_GIWL_2318_MONOMER.
- trehalose-cis-keto-mono-mycolate + phosphate <-> 6-O-cis-keto-mycolyl-trehalose-6-phosphate + H2O in the intracellular. MNXR24435_i (EC 3.1.3.12), encoded by MetaCyc_GIWL_1377_MONOMER.
- (6R)-5,10-methenyltetrahydrofolate + ADP + phosphate <-> (6S)-5-formyltetrahydrofolate(2-) + ATP in the intracellular. MNXR2316_i (EC 6.3.3.2), encoded by MetaCyc_GIWL_2476_MONOMER.
- alpha,alpha'-trehalose 6-mycolate + phosphate <-> 6-O-mycolyl-trehalose-6-phosphate + H2O in the intracellular. MNXR24432_i (EC 3.1.3.12), encoded by MetaCyc_GIWL_1377_MONOMER.
- (S)-4,5-dihydroxypentane-2,3-dione <-> (2S,4S)-2-methyl-2,4-dihydroxydihydrofuran-3-one in the intracellular. MNXR20792_i, no gene assigned.
- H2O + (2S,4S)-2-methyl-2,4-dihydroxydihydrofuran-3-one <-> (2S,4S)-2-methyl-2,3,3,4-tetrahydroxytetrahydrofuran in the intracellular. MNXR20794_i, no gene assigned.
- trehalose-trans-keto-mono-mycolate + phosphate <-> 6-O-trans-keto-mycolyl-trehalose-6-phosphate + H2O in the intracellular. MNXR24436_i (EC 3.1.3.12), encoded by MetaCyc_GIWL_1377_MONOMER.
- H(+) + 3-isopropenyl-6-oxoheptanoate <-> 7-hydroxy-4-isopropenyl-7-methyloxepan-2-one in the intracellular. MNXR24096_i (EC 1.14.13.105), no gene assigned.
- N(6)-acetyl-L-lysine zwitterion + a deacetylated histone <-> an acetylated histone in the intracellular. MNXR19964_i (EC 3.5.1.98), encoded by MetaCyc_GIWL_2434_MONOMER.
- trehalose-cis-methoxy-mono-mycolate + phosphate <-> 6-O-cis-methoxy-mycolyl-trehalose-6-phosphate + H2O in the intracellular. MNXR24433_i (EC 3.1.3.12), encoded by MetaCyc_GIWL_1377_MONOMER.
- (S)-4,5-dihydroxypentane-2,3-dione <-> (2R,4S)-2-methyl-2,4-dihydroxydihydrofuran-3-one in the intracellular. MNXR62124_i, no gene assigned.
- H2O + (2R,4S)-2-methyl-2,4-dihydroxydihydrofuran-3-one <-> (2R,4S)-2-methyltetrahydrofuran-2,3,3,4-tetrol in the intracellular. MNXR62125_i, no gene assigned.
- 2-acylglycerol <-> a monoacylglycerol in the intracellular. MNXR63184_i, no gene assigned.
- trehalose-trans-methoxy-mono-mycolate + phosphate <-> 6-O-trans-methoxy-mycolyl-trehalose-6-phosphate + H2O in the intracellular. MNXR24434_i (EC 3.1.3.12), encoded by MetaCyc_GIWL_1377_MONOMER.
- a (R)-3-hydroxylignoceroyl-[acp] <-> a trans-tetracos-2-enoyl-[acp] + H2O in the intracellular. MNXR24544_i (EC 2.3.1.-), no gene assigned.
- beta-D-glucose 1-phosphate(2-) <-> alpha-D-glucose 1-phosphate(2-) in the intracellular. MNXR37313_i, no gene assigned.
- limit dextrin + alpha-D-glucose 1-phosphate(2-) <-> glycogen + phosphate in the intracellular. MNXR61973_i (EC 2.4.1.1), no gene assigned.
- H2O + alpha-D-glucose 1-phosphate(2-) <-> D-glucopyranose + phosphate in the intracellular. D-Glucose-1-phosphate phosphohydrolase (EC 3.1.3.10), no gene assigned.
- a (R)-3-hydroxyarachidoyl-[acp] <-> a trans-eicos-2-enoyl-[acp] + H2O in the intracellular. MNXR24494_i (EC 2.3.1.-), no gene assigned.
- 2 H2O + 2 a phenoxyl radical of a phenolic donor <-> a phenolic donor + hydrogen peroxide in the intracellular. MNXR20621_i (EC 1.11.1.7), encoded by MetaCyc_GIWL_738_MONOMER.
- H2O + 3-trans,5-cis-tetradecadienoyl-CoA <-> H(+) + CoA + 3-trans,5-cis-tetradecadienoate in the intracellular. MNXR63918_i (EC 3.1.2.-), encoded by MetaCyc_GIWL_3351_MONOMER.
- H(+) + H2O + guanidine + (S)-1-pyrroline-5-carboxylate <-> H(+) + N(omega)-hydroxyarginine in the intracellular. MNXR9565_i (EC 1.14.11.34), no gene assigned.
- beta-lactam + H2O <-> a substituted β-amino acid in the intracellular. beta-Lactamhydrolase (EC 3.5.2.6), encoded by MetaCyc_GIWL_342_MONOMER or MetaCyc_GIWL_728_MONOMER or MetaCyc_GIWL_747_MONOMER or MetaCyc_GIWL_818_MONOMER or MetaCyc_GIWL_1635_MONOMER or MetaCyc_GIWL_2232_MONOMER or MetaCyc_GIWL_2517_MONOMER or MetaCyc_GIWL_2657_MONOMER or MetaCyc_GIWL_3342_MONOMER.
- AMP + RNase II substrate with no poly-A tail <-> RNase II poly-A substrate mRNA in the intracellular. MNXR24324_i (EC 3.1.13.1), encoded by MetaCyc_GIWL_636_MONOMER.
- cyclic- 3,4-O-oxalyl-L-threonate <-> cyclic-2,3-O-oxalyl-L-threonate in the intracellular. MNXR22400_i, no gene assigned.
- 2,3-diketogulonate <-> 2-carboxy-L-xylonolactone in the intracellular. MNXR22398_i, no gene assigned.
- H2O + 2-carboxy-L-xylonolactone <-> H(+) + 2-carboxy-L-threo-pentonate in the intracellular. MNXR22399_i, no gene assigned.
- H2O + a protein-L-tyrosine phosphate <-> a [protein]-L-tyrosine + phosphate in the intracellular. MNXR20666_i (EC 3.1.3.48), encoded by MetaCyc_GIWL_2621_MONOMER or MetaCyc_GIWL_462_MONOMER.
- H(+) + ADP + a protein-L-tyrosine phosphate <-> ATP + a [protein]-L-tyrosine in the intracellular. MNXR19561_i (EC 2.7.10.1, 2.7.10.2), encoded by MetaCyc_GIWL_460_MONOMER.
- H(+) + UDP + D-glucosyl-N-acylsphingosine <-> N-acylsphingosine + UDP-D-glucose(2-) in the intracellular. MNXR61900_i (EC 2.4.1.80), encoded by MetaCyc_GIWL_3092_MONOMER.
- H(+) + UDP + D-glucosyl-N-acylsphingosine <-> UDP-D-glucose(2-) + a plant ceramide (I) in the intracellular. MNXR63387_i (EC 2.4.1.80), encoded by MetaCyc_GIWL_3092_MONOMER.
- ATP + protein polypeptide chain <-> a phosphoprotein + ADP in the intracellular. ATP:protein phosphotransferase (EC 2.7.1.13, 2.7.11.1, 2.7.11.10, 2.7.11.11, 2.7.11.12, 2.7.11.13, 2.7.11.17, 2.7.11.21, 2.7.11.22, 2.7.11.24, 2.7.11.25, 2.7.11.30, 2.7.11.8, 2.7.11.9, 2.7.12.1, 2.7.12.2), encoded by MetaCyc_GIWL_2332_MONOMER.
- a 3' half-tRNA molecule with a hydroxyl on its 5' end <-> a ligated tRNA in the intracellular. MNXR24190_i (EC 6.5.1.-), encoded by MetaCyc_GIWL_3304_MONOMER.
- cellodextrin <-> cellulose + H2O in the intracellular. MNXR49662_i (EC 3.2.1.4), encoded by MetaCyc_GIWL_223_MONOMER or MetaCyc_GIWL_387_MONOMER or MetaCyc_GIWL_524_MONOMER or MetaCyc_GIWL_2318_MONOMER.
- glycine + L-tyrosine zwitterion + L-aspartate(1-) + L-lysinium(1+) + L-threonine zwitterion + L-isoleucine zwitterion + L-leucine zwitterion + L-valine zwitterion + L-argininium(1+) + L-asparagine zwitterion + glutamate(1-) + L-glutamine zwitterion + L-proline + L-histidine zwitterion + L-alanine zwitterion + L-serine + L-cysteine zwitterion + L-methionine zwitterion + L-phenylalanine + L-tryptophan zwitterion + AMP + GMP(3-) + CMP + UMP(2-) + dAMP + dGMP(2-) + dCMP(2-) + dTMP + glycogen + ATP -> ADP + phosphate + biomass in the biomass. BIOMASS_REACTION, no gene assigned.
- ATP + long chain polyphosphate <-> long chain polyphosphate + ADP in the intracellular. MNXR20651_i (EC 2.7.4.1), encoded by MetaCyc_GIWL_2882_MONOMER.
- (R)-3-hydroxybutanoate + a poly-β-hydroxybutyrate <-> H2O + a poly-β-hydroxybutyrate in the intracellular. MNXR61633_i (EC 3.1.1.75), encoded by MetaCyc_GIWL_42_MONOMER.
- hydrogen peroxide + 2 Betanidin <-> betanidin quinone + 2 H2O + Betanidin in the intracellular. MNXR63593_i (EC 1.11.1.7), encoded by MetaCyc_GIWL_738_MONOMER.
- polypeptide <-> 2 polypeptide in the intracellular. MNXR19827_i (EC 3.4.11.-, 3.4.11.2, 3.4.21.-), encoded by MetaCyc_GIWL_1157_MONOMER.